Pyrimidine catabolism in Bacteroides sp. 4_3_47FAA
Subsystem of AGORA 1.03 Bacteroides sp. 4_3_47FAA, a genome-scale metabolic model of Bacteroides sp. 4_3_47FAA. It holds 9 reactions and 7 genes.

1. DCMP Deaminase (DCMPDA), EC 3.5.4.12
   dCMP + H2O + H+ <=> dUMP + Ammonium  (cytosol)
   Genes: 457394.3.peg.2606

2. 5-Nucleotidase (dUMP) (NTD1), EC 3.1.3.5, 3.1.3.89
   dUMP + H2O => Deoxyuridine + phosphate  (cytosol)
   Genes: (457394.3.peg.1546 and 457394.3.peg.1547) or 457394.3.peg.2119 or 457394.3.peg.3049

3. DUTP Diphosphatase (DUTPDP), EC 3.6.1.-, 3.6.1.23, 3.6.1.9
   dUTP + H2O => dUMP + H+ + Diphosphate  (cytosol)
   Genes: 457394.3.peg.28

4. 5-Nucleotidase (UMP) (NTD2), EC 3.1.3.5
   H2O + UMP => phosphate + Uridine  (cytosol)
   Genes: (457394.3.peg.1546 and 457394.3.peg.1547) or 457394.3.peg.3049

5. 5-Nucleotidase (dCMP) (NTD3), EC 3.1.3.5, 3.1.3.89
   dCMP + H2O => Deoxycytidine + phosphate  (cytosol)
   Genes: (457394.3.peg.1546 and 457394.3.peg.1547) or 457394.3.peg.3049

6. Deoxycytidine Deaminase (DCYTD), EC 3.5.4.5
   Deoxycytidine + H2O + H+ => Deoxyuridine + Ammonium  (cytosol)
   Genes: 457394.3.peg.1928

7. 5-Nucleotidase (CMP) (NTD4), EC 3.1.3.5, 3.1.3.91
   CMP + H2O => Cytidine + phosphate  (cytosol)
   Genes: (457394.3.peg.1546 and 457394.3.peg.1547) or 457394.3.peg.3049

8. Cytidine Deaminase (CYTD), EC 3.5.4.5
   Cytidine + H2O + H+ => Ammonium + Uridine  (cytosol)
   Genes: 457394.3.peg.1928

9. 5-Nucleotidase (dTMP) (NTD5), EC 3.1.3.35, 3.1.3.5, 3.1.3.89
   dTMP + H2O => phosphate + Thymidine  (cytosol)
   Genes: (457394.3.peg.1546 and 457394.3.peg.1547) or 457394.3.peg.3049

Genes: 457394.3.peg.1928, 457394.3.peg.2606, 457394.3.peg.28, 457394.3.peg.1546, 457394.3.peg.1547, 457394.3.peg.2119, 457394.3.peg.3049